Transport, Inner Membrane in an organism or community that the file does not name (part 2 of 2)
Subsystem of SRR9222088.asm1 (Gibbons-Lab/2021_microbiome_course_data), a genome-scale metabolic model of an organism or community that the file does not name. It holds 220 reactions and 90 genes.
The model file names no subsystems; reactions are grouped by the subsystem or pathway that their identifiers have in BiGG, VMH, KEGG or MetaCyc, so a group may be only a fragment of its pathway.

115. Manganese (Mn+2) transport in via proton symport (periplasm) (MNt2pp)
   H+ [periplasm] + Manganese [periplasm] -> H+ [cytosol] + Manganese [cytosol]
   Genes: k141_94_41

116. Passive diffusion (M_XYLtpp)
   M-Xylene [periplasm] <-> M-Xylene [cytosol]

117. Nitrate transport via ABC system (periplasm) (NO3abcpp), EC 3.6.3.26
   ATP [cytosol] + H2O [cytosol] + Nitrate [periplasm] -> ADP [cytosol] + H+ [cytosol] + Nitrate [cytosol] + Phosphate [cytosol]
   Genes: k141_207_51 or (k141_131_10 and k141_207_51) or (k141_131_10 and k141_131_11 and k141_207_51)

118. Oxaloacetate transport via proton symport 2 H  periplasm (OAAt2_2pp)
   2 H+ [periplasm] + Oxaloacetate [periplasm] -> 2 H+ [cytosol] + Oxaloacetate [cytosol]
   Genes: k141_177_5

119. Orotate transport via proton symport (2 H) (periplasm) (OROTt2_2pp)
   2 H+ [periplasm] + Orotate [periplasm] -> 2 H+ [cytosol] + Orotate [cytosol]
   Genes: k141_177_5

120. Phosphatidate transport via ABC system (n-C12:0, periplasm) (PA120abcpp)
   ATP [cytosol] + H2O [cytosol] + 1,2-didodecanoyl-sn-glycerol 3-phosphate [cytosol] -> ADP [cytosol] + H+ [cytosol] + 1,2-didodecanoyl-sn-glycerol 3-phosphate [periplasm] + Phosphate [cytosol]
   Genes: k141_207_11

121. Phosphatidate transport via ABC system (n-C14:0, periplasm) (PA140abcpp)
   ATP [cytosol] + H2O [cytosol] + 1,2-ditetradecanoyl-sn-glycerol 3-phosphate [cytosol] -> ADP [cytosol] + H+ [cytosol] + 1,2-ditetradecanoyl-sn-glycerol 3-phosphate [periplasm] + Phosphate [cytosol]
   Genes: k141_207_11

122. Phosphatidate transport via ABC system (n-C14:1, periplasm) (PA141abcpp)
   ATP [cytosol] + H2O [cytosol] + 1,2-ditetradec-7-enoyl-sn-glycerol 3-phosphate [cytosol] -> ADP [cytosol] + H+ [cytosol] + 1,2-ditetradec-7-enoyl-sn-glycerol 3-phosphate [periplasm] + Phosphate [cytosol]
   Genes: k141_207_11

123. Phosphatidate transport via ABC system (n-C16:0, periplasm) (PA160abcpp)
   ATP [cytosol] + H2O [cytosol] + 1,2-dihexadecanoyl-sn-glycerol 3-phosphate [cytosol] -> ADP [cytosol] + H+ [cytosol] + 1,2-dihexadecanoyl-sn-glycerol 3-phosphate [periplasm] + Phosphate [cytosol]
   Genes: k141_207_11

124. Phosphatidate transport via ABC system (n-C16:1, periplasm) (PA161abcpp)
   ATP [cytosol] + H2O [cytosol] + 1,2-dihexadec-9-enoyl-sn-glycerol 3-phosphate [cytosol] -> ADP [cytosol] + H+ [cytosol] + 1,2-dihexadec-9-enoyl-sn-glycerol 3-phosphate [periplasm] + Phosphate [cytosol]
   Genes: k141_207_11

125. Phosphatidate transport via ABC system (n-C18:0, periplasm) (PA180abcpp)
   ATP [cytosol] + H2O [cytosol] + 1,2-dioctadecanoyl-sn-glycerol 3-phosphate [cytosol] -> ADP [cytosol] + H+ [cytosol] + 1,2-dioctadecanoyl-sn-glycerol 3-phosphate [periplasm] + Phosphate [cytosol]
   Genes: k141_207_11

126. Phosphatidate transport via ABC system (n-C18:1, periplasm) (PA181abcpp)
   ATP [cytosol] + H2O [cytosol] + 1,2-dioctadec-11-enoyl-sn-glycerol 3-phosphate [cytosol] -> ADP [cytosol] + H+ [cytosol] + 1,2-dioctadec-11-enoyl-sn-glycerol 3-phosphate [periplasm] + Phosphate [cytosol]
   Genes: k141_207_11

127. Phosphatidylethanolamine transport via ABC system (n-C12:0, periplasm) (PE120abcpp)
   ATP [cytosol] + H2O [cytosol] + Phosphatidylethanolamine (didodecanoyl, n-C12:0) [cytosol] -> ADP [cytosol] + H+ [cytosol] + Phosphatidylethanolamine (didodecanoyl, n-C12:0) [periplasm] + Phosphate [cytosol]
   Genes: k141_207_11

128. Phosphatidylethanolamine transport via ABC system (n-C14:0, periplasm) (PE140abcpp)
   ATP [cytosol] + H2O [cytosol] + Phosphatidylethanolamine (ditetradecanoyl, n-C14:0) [cytosol] -> ADP [cytosol] + H+ [cytosol] + Phosphatidylethanolamine (ditetradecanoyl, n-C14:0) [periplasm] + Phosphate [cytosol]
   Genes: k141_207_11

129. Phosphatidylethanolamine transport via ABC system (n-C14:1, periplasm) (PE141abcpp)
   ATP [cytosol] + H2O [cytosol] + Phosphatidylethanolamine (ditetradec-7-enoyl, n-C14:1) [cytosol] -> ADP [cytosol] + H+ [cytosol] + Phosphatidylethanolamine (ditetradec-7-enoyl, n-C14:1) [periplasm] + Phosphate [cytosol]
   Genes: k141_207_11

130. Phosphatidylethanolamine transport via ABC system (n-C16:0, periplasm) (PE160abcpp)
   ATP [cytosol] + H2O [cytosol] + Phosphatidylethanolamine (dihexadecanoyl, n-C16:0) [cytosol] -> ADP [cytosol] + H+ [cytosol] + Phosphatidylethanolamine (dihexadecanoyl, n-C16:0) [periplasm] + Phosphate [cytosol]
   Genes: k141_207_11

131. Phosphatidylethanolamine transport via ABC system (n-C16:1, periplasm) (PE161abcpp)
   ATP [cytosol] + H2O [cytosol] + Phosphatidylethanolamine (dihexadec-9enoyl, n-C16:1) [cytosol] -> ADP [cytosol] + H+ [cytosol] + Phosphatidylethanolamine (dihexadec-9enoyl, n-C16:1) [periplasm] + Phosphate [cytosol]
   Genes: k141_207_11

132. Phosphatidylethanolamine transport via ABC system (n-C18:0, periplasm) (PE180abcpp)
   ATP [cytosol] + H2O [cytosol] + Phosphatidylethanolamine (dioctadecanoyl, n-C18:0) [cytosol] -> ADP [cytosol] + H+ [cytosol] + Phosphatidylethanolamine (dioctadecanoyl, n-C18:0) [periplasm] + Phosphate [cytosol]
   Genes: k141_207_11

133. Phosphatidylethanolamine transport via ABC system (n-C18:1, periplasm) (PE181abcpp)
   ATP [cytosol] + H2O [cytosol] + Phosphatidylethanolamine (dioctadec-11-enoyl, n-C18:1) [cytosol] -> ADP [cytosol] + H+ [cytosol] + Phosphatidylethanolamine (dioctadec-11-enoyl, n-C18:1) [periplasm] + Phosphate [cytosol]
   Genes: k141_207_11

134. Phosphatidylglycerol transport via ABC system (n-C12:0, periplasm) (PG120abcpp)
   ATP [cytosol] + H2O [cytosol] + Phosphatidylglycerol (didodecanoyl, n-C12:0) [cytosol] -> ADP [cytosol] + H+ [cytosol] + Phosphatidylglycerol (didodecanoyl, n-C12:0) [periplasm] + Phosphate [cytosol]
   Genes: k141_207_11

135. Phosphatidylglycerol transport via ABC system (n-C14:0, periplasm) (PG140abcpp)
   ATP [cytosol] + H2O [cytosol] + Phosphatidylglycerol (ditetradecanoyl, n-C14:0) [cytosol] -> ADP [cytosol] + H+ [cytosol] + Phosphatidylglycerol (ditetradecanoyl, n-C14:0) [periplasm] + Phosphate [cytosol]
   Genes: k141_207_11

136. Phosphatidylglycerol transport via ABC system (n-C14:1, periplasm) (PG141abcpp)
   ATP [cytosol] + H2O [cytosol] + Phosphatidylglycerol (ditetradec-7-enoyl, n-C14:1) [cytosol] -> ADP [cytosol] + H+ [cytosol] + Phosphatidylglycerol (ditetradec-7-enoyl, n-C14:1) [periplasm] + Phosphate [cytosol]
   Genes: k141_207_11

137. Phosphatidylglycerol transport via ABC system (n-C16:0, periplasm) (PG160abcpp)
   ATP [cytosol] + H2O [cytosol] + Phosphatidylglycerol (dihexadecanoyl, n-C16:0) [cytosol] -> ADP [cytosol] + H+ [cytosol] + Phosphatidylglycerol (dihexadecanoyl, n-C16:0) [periplasm] + Phosphate [cytosol]
   Genes: k141_207_11

138. Phosphatidylglycerol transport via ABC system (n-C16:1, periplasm) (PG161abcpp)
   ATP [cytosol] + H2O [cytosol] + Phosphatidylglycerol (dihexadec-9-enoyl, n-C16:1) [cytosol] -> ADP [cytosol] + H+ [cytosol] + Phosphatidylglycerol (dihexadec-9-enoyl, n-C16:1) [periplasm] + Phosphate [cytosol]
   Genes: k141_207_11

139. Phosphatidylglycerol transport via ABC system (n-C18:0, periplasm) (PG180abcpp)
   ATP [cytosol] + H2O [cytosol] + Phosphatidylglycerol (dioctadecanoyl, n-C18:0) [cytosol] -> ADP [cytosol] + H+ [cytosol] + Phosphatidylglycerol (dioctadecanoyl, n-C18:0) [periplasm] + Phosphate [cytosol]
   Genes: k141_207_11

140. Phosphatidylglycerol transport via ABC system (n-C18:1, periplasm) (PG181abcpp)
   ATP [cytosol] + H2O [cytosol] + Phosphatidylglycerol (dioctadec-11-enoyl, n-C18:1) [cytosol] -> ADP [cytosol] + H+ [cytosol] + Phosphatidylglycerol (dioctadec-11-enoyl, n-C18:1) [periplasm] + Phosphate [cytosol]
   Genes: k141_207_11

141. Phosphatidylglycerophosphate transport via ABC system (n-C12:0, periplasm) (PGP120abcpp)
   ATP [cytosol] + H2O [cytosol] + Phosphatidylglycerophosphate (didodecanoyl, n-C12:0) [cytosol] -> ADP [cytosol] + H+ [cytosol] + Phosphatidylglycerophosphate (didodecanoyl, n-C12:0) [periplasm] + Phosphate [cytosol]
   Genes: k141_207_11

142. Phosphatidylglycerophosphate transport via ABC system (n-C14:0, periplasm) (PGP140abcpp)
   ATP [cytosol] + H2O [cytosol] + Phosphatidylglycerophosphate (ditetradecanoyl, n-C14:0) [cytosol] -> ADP [cytosol] + H+ [cytosol] + Phosphatidylglycerophosphate (ditetradecanoyl, n-C14:0) [periplasm] + Phosphate [cytosol]
   Genes: k141_207_11

143. Phosphatidylglycerophosphate transport via ABC system (n-C14:1, periplasm) (PGP141abcpp)
   ATP [cytosol] + H2O [cytosol] + Phosphatidylglycerophosphate (ditetradec-7-enoyl, n-C14:1) [cytosol] -> ADP [cytosol] + H+ [cytosol] + Phosphatidylglycerophosphate (ditetradec-7-enoyl, n-C14:1) [periplasm] + Phosphate [cytosol]
   Genes: k141_207_11

144. Phosphatidylglycerophosphate transport via ABC system (n-C16:0, periplasm) (PGP160abcpp)
   ATP [cytosol] + H2O [cytosol] + Phosphatidylglycerophosphate (dihexadecanoyl, n-C16:0) [cytosol] -> ADP [cytosol] + H+ [cytosol] + Phosphatidylglycerophosphate (dihexadecanoyl, n-C16:0) [periplasm] + Phosphate [cytosol]
   Genes: k141_207_11

145. Phosphatidylglycerophosphate transport via ABC system (n-C16:1, periplasm) (PGP161abcpp)
   ATP [cytosol] + H2O [cytosol] + Phosphatidylglycerophosphate (dihexadec-9-enoyl, n-C16:1) [cytosol] -> ADP [cytosol] + H+ [cytosol] + Phosphatidylglycerophosphate (dihexadec-9-enoyl, n-C16:1) [periplasm] + Phosphate [cytosol]
   Genes: k141_207_11

146. Phosphatidylglycerophosphate transport via ABC system (n-C18:0, periplasm) (PGP180abcpp)
   ATP [cytosol] + H2O [cytosol] + Phosphatidylglycerophosphate (dioctadecanoyl, n-C18:0) [cytosol] -> ADP [cytosol] + H+ [cytosol] + Phosphatidylglycerophosphate (dioctadecanoyl, n-C18:0) [periplasm] + Phosphate [cytosol]
   Genes: k141_207_11

147. Phosphatidylglycerophosphate transport via ABC system (n-C18:1, periplasm) (PGP181abcpp)
   ATP [cytosol] + H2O [cytosol] + Phosphatidylglycerophosphate (dioctadec-11-enoyl, n-C18:1) [cytosol] -> ADP [cytosol] + H+ [cytosol] + Phosphatidylglycerophosphate (dioctadec-11-enoyl, n-C18:1) [periplasm] + Phosphate [cytosol]
   Genes: k141_207_11

148. Na+/Propionate symporter (periplasm) (PPAt4pp)
   Sodium [periplasm] + Propionate (n-C3:0) [periplasm] -> Sodium [cytosol] + Propionate (n-C3:0) [cytosol]
   Genes: k141_190_41

149. L-Prolinylglycine (Pro-Gly) transport via ABC system (periplasm) (PROGLYabcpp)
   ATP [cytosol] + H2O [cytosol] + L-Prolinylglycine [periplasm] -> ADP [cytosol] + H+ [cytosol] + Phosphate [cytosol] + L-Prolinylglycine [cytosol]
   Genes: k141_133_3 and k141_133_5 and k141_133_6 and k141_133_7

150. L-proline transport via ABC system (periplasm) (PROabcpp)
   ATP [cytosol] + H2O [cytosol] + L-Proline [periplasm] -> ADP [cytosol] + H+ [cytosol] + Phosphate [cytosol] + L-Proline [cytosol]
   Genes: k141_153_30 or k141_183_12 or k141_207_51 or k141_94_27 or k141_94_70 or (k141_134_15 and k141_153_10) or (k141_0_79 and k141_0_80 and k141_0_81 and k141_153_15)

151. Na+/Proline-L symporter (periplasm) (PROt4pp)
   Sodium [periplasm] + L-Proline [periplasm] -> Sodium [cytosol] + L-Proline [cytosol]
   Genes: k141_190_41

152. Putrescine transport via ABC system (periplasm) (PTRCabcpp), EC 3.6.3.31
   ATP [cytosol] + H2O [cytosol] + Putrescine [periplasm] -> ADP [cytosol] + H+ [cytosol] + Phosphate [cytosol] + Putrescine [cytosol]
   Genes: k141_131_26 or k141_207_51 or k141_92_53 or (k141_30_11 and k141_92_53) or (k141_92_52 and k141_92_53)

153. Putrescine/ornithine antiporter (periplasm) (PTRCORNt7pp)
   Ornithine [cytosol] + Putrescine [periplasm] <-> Ornithine [periplasm] + Putrescine [cytosol]
   Genes: k141_30_59

154. Ornithine transport via ABC system (periplasm) (ORNabcpp), EC 3.6.3.21
   ATP [cytosol] + H2O [cytosol] + Ornithine [periplasm] -> ADP [cytosol] + H+ [cytosol] + Ornithine [cytosol] + Phosphate [cytosol]
   Genes: k141_190_34 or k141_190_35 or k141_190_36 or (k141_190_35 and k141_258_50 and k141_258_51)

155. Putrescine transport in via proton symport (PTRCt2pp)
   H+ [periplasm] + Putrescine [periplasm] -> H+ [cytosol] + Putrescine [cytosol]
   Genes: k141_30_59

156. P methyltoluene passive diffusion (P_XYLtpp)
   P-methyltoluene [periplasm] -> P-methyltoluene [cytosol]

157. R 3 Hydroxy acid transport diffusion C70   periplasm (RHA70tpp)
   3 hydroxyheptanoic acid [periplasm] <-> 3 hydroxyheptanoic acid [cytosol]

158. R 3 Hydroxy acid transport diffusion C90   periplasm (RHA90tpp)
   3 hydroxynonanoic acid [periplasm] <-> 3 hydroxynonanoic acid [cytosol]

159. R 3 Hydroxyphenyl acid transport diffusion C100   periplasm (RHAP100tpp)
   3 Hydroxy 10 phenyldecanoic acid [periplasm] <-> 3 Hydroxy 10 phenyldecanoic acid [cytosol]

160. R 3 Hydroxyphenyl acid transport diffusion C50   periplasm (RHAP50tpp)
   3 Hydroxy 5 phenylpentanoic acic [periplasm] <-> 3 Hydroxy 5 phenylpentanoic acic [cytosol]

161. R 3 Hydroxyphenyl acid transport diffusion C60   periplasm (RHAP60tpp)
   3 Hydroxy 6 phenylhexanoic acid [periplasm] <-> 3 Hydroxy 6 phenylhexanoic acid [cytosol]

162. R 3 Hydroxyphenyl acid transport diffusion C70   periplasm (RHAP70tpp)
   3 Hydroxy 7 phenylheptanoic acid [periplasm] <-> 3 Hydroxy 7 phenylheptanoic acid [cytosol]

163. R 3 Hydroxyphenyl acid transport diffusion C80   periplasm (RHAP80tpp)
   3 Hydroxy 8 phenyloctanoic acid [periplasm] <-> 3 Hydroxy 8 phenyloctanoic acid [cytosol]

164. R 3 Hydroxyphenyl acid transport diffusion C90   periplasm (RHAP90tpp)
   3 Hydroxy 9 phenylnonanoic acid [periplasm] <-> 3 Hydroxy 9 phenylnonanoic acid [cytosol]

165. R 3 Hydroxyacetylthio acid transport diffusion C60   periplasm (RHAT60tpp)
   3 Hydroxy 6acetylthiohexanoic acid [periplasm] <-> 3 Hydroxy 6acetylthiohexanoic acid [cytosol]

166. D-ribose transport via ABC system (periplasm) (RIBabcpp), EC 3.6.3.17
   ATP [cytosol] + H2O [cytosol] + D-Ribose [periplasm] -> ADP [cytosol] + H+ [cytosol] + Phosphate [cytosol] + D-Ribose [cytosol]
   Genes: k141_190_28 or k141_220_8

167. Salmochelin S4 transport via ABC system periplasm (SALCHS4abcpp)
   ATP [cytosol] + H2O [cytosol] + Salmochelin-S4 [cytosol] -> ADP [cytosol] + H+ [cytosol] + Phosphate [cytosol] + Salmochelin-S4 [periplasm]
   Genes: k141_207_11

168. L-serine via sodium symport (periplasm) (SERt4pp)
   Sodium [periplasm] + L-Serine [periplasm] -> Sodium [cytosol] + L-Serine [cytosol]
   Genes: k141_291_11

169. Sulfite transport via ABC system (periplasm) (SO3abcpp)
   ATP [cytosol] + H2O [cytosol] + Sulfite [periplasm] -> ADP [cytosol] + H+ [cytosol] + Phosphate [cytosol] + Sulfite [cytosol]
   Genes: k141_92_53

170. Sucrose transport via PEP:Pyr  (periplasm) (SUCptspp)
   Phosphoenolpyruvate [cytosol] + Sucrose [periplasm] -> Pyruvate [cytosol] + Sucrose 6-phosphate [cytosol]
   Genes: k141_0_62 and k141_0_63

171. D-tartrate transport via proton symport (3 H) (periplasm) (TARTt2_3pp)
   3 H+ [periplasm] + D-tartrate [periplasm] -> 3 H+ [cytosol] + D-tartrate [cytosol]
   Genes: k141_31_10

172. Trinitrotoluene transport via diffusion  periplasm to cytosol  irreversible (TNTtpp)
   2 4 6 Trinitrotoluene [periplasm] -> 2 4 6 Trinitrotoluene [cytosol]

173. Toluene transport via diffusion (TOLtpp)
   Toluene [periplasm] -> Toluene [cytosol]

174. Trehalose transport via PEP:Pyr PTS (periplasm) (TREptspp), EC 2.7.1.69
   Phosphoenolpyruvate [cytosol] + Trehalose [periplasm] -> Pyruvate [cytosol] + Alpha,alpha'-Trehalose 6-phosphate [cytosol]
   Genes: k141_0_62 and k141_0_63

175. Tetracycline transport (TTRCYCt2pp)
   H+ [periplasm] + Tetracycline [periplasm] -> H+ [cytosol] + Tetracycline [cytosol]

176. Uracil transport in via proton symport (periplasm) (URAt2pp)
   H+ [periplasm] + Uracil [periplasm] -> H+ [cytosol] + Uracil [cytosol]
   Genes: k141_153_4

177. Urea transport via facilitate diffusion (periplasm) (UREAtpp)
   Urea [periplasm] <-> Urea [cytosol]

178. L-valine transport via ABC system (periplasm) (VALabcpp)
   ATP [cytosol] + H2O [cytosol] + L-Valine [periplasm] -> ADP [cytosol] + H+ [cytosol] + Phosphate [cytosol] + L-Valine [cytosol]
   Genes: k141_153_10 or (k141_0_79 and k141_0_80 and k141_0_81 and k141_153_15)

179. Xanthine transport in via proton symport (periplasm) (XANt2pp)
   H+ [periplasm] + Xanthine [periplasm] -> H+ [cytosol] + Xanthine [cytosol]
   Genes: k141_153_4

180. D-xylose transport via ABC system (periplasm) (XYLabcpp)
   ATP [cytosol] + H2O [cytosol] + D-Xylose [periplasm] -> ADP [cytosol] + H+ [cytosol] + Phosphate [cytosol] + D-Xylose [cytosol]
   Genes: k141_220_8

181. Autoinducer-2 ABC transporter (AI2abcpp)
   ATP [cytosol] + H2O [cytosol] + (2R,4S)-2-methyl-2,3,3,4-tetrahydroxytetrahydrofuran [periplasm] -> ADP [cytosol] + H+ [cytosol] + (2R,4S)-2-methyl-2,3,3,4-tetrahydroxytetrahydrofuran [cytosol] + Phosphate [cytosol]
   Genes: k141_190_28

182. Quorum signal AI-2 exporter (AI2tpp)
   (2R,4S)-2-methyl-2,3,3,4-tetrahydroxytetrahydrofuran [cytosol] -> (2R,4S)-2-methyl-2,3,3,4-tetrahydroxytetrahydrofuran [periplasm]

183. L-arabinose transport via ABC system (periplasm) (ARBabcpp), EC 3.6.3.17
   L-Arabinose [periplasm] + ATP [cytosol] + H2O [cytosol] -> ADP [cytosol] + L-Arabinose [cytosol] + H+ [cytosol] + Phosphate [cytosol]
   Genes: k141_220_8

184. L-arabinose transport via proton antiport (periplasm) (ARBt3ipp)
   L-Arabinose [cytosol] + H+ [periplasm] -> L-Arabinose [periplasm] + H+ [cytosol]
   Genes: k141_153_23

185. Cadmium (Cd+2) transport out via proton antiport (periplasm) (CD2t4pp)
   Cadmium [cytosol] + H+ [periplasm] + Potassium [periplasm] -> Cadmium [periplasm] + H+ [cytosol] + Potassium [cytosol]
   Genes: k141_119_6 or k141_120_29

186. Ammonium transport out via K+ antiport (periplasm) (NH4t4pp)
   Potassium [cytosol] + Ammonium [periplasm] -> Potassium [periplasm] + Ammonium [cytosol]
   Genes: k141_94_90

187. Cobalt transport out via proton antiporter (periplasm) (COBALTt4pp)
   Co2+ [cytosol] + H+ [periplasm] + Potassium [periplasm] -> Co2+ [periplasm] + H+ [cytosol] + Potassium [cytosol]
   Genes: k141_119_6 or k141_120_29

188. Iron(II) transport out via antiport (periplasm) (FE2t4pp)
   Fe2+ [cytosol] + H+ [periplasm] + Potassium [periplasm] -> Fe2+ [periplasm] + H+ [cytosol] + Potassium [cytosol]
   Genes: k141_119_6

189. Iron (II) transport via ABC system (GTP) (periplasm) (FE2Gabcpp)
   Fe2+ [periplasm] + GTP [cytosol] + H2O [cytosol] -> Fe2+ [cytosol] + GDP [cytosol] + H+ [cytosol] + Phosphate [cytosol]
   Genes: k141_295_11 or k141_88_4

190. Nickel transport out via antiport (periplasm) (NI2t4pp)
   H+ [periplasm] + Potassium [periplasm] + Nickel [cytosol] -> H+ [cytosol] + Potassium [cytosol] + Nickel [periplasm]
   Genes: k141_119_6 or k141_120_29

191. Zinc transport out via antiport (periplasm) (ZN2t4pp)
   H+ [periplasm] + Potassium [periplasm] + Zinc [cytosol] -> H+ [cytosol] + Potassium [cytosol] + Zinc [periplasm]
   Genes: k141_119_6 or k141_120_29

192. D-carnitine transport via ABC system (periplasm) (CRNDabcpp)
   ATP [cytosol] + D-Carnitine [periplasm] + H2O [cytosol] -> ADP [cytosol] + D-Carnitine [cytosol] + H+ [cytosol] + Phosphate [cytosol]
   Genes: k141_207_51 or k141_94_27 or k141_94_70

193. L-carnitine/D-carnitine antiporter (periplasm) (CRNt8pp)
   D-Carnitine [cytosol] + L-Carnitine [periplasm] -> D-Carnitine [periplasm] + L-Carnitine [cytosol]

194. Chromate transport via ABC system (periplasm) (CRO4abcpp)
   ATP [cytosol] + Chromate [periplasm] + H2O [cytosol] -> ADP [cytosol] + Chromate [cytosol] + H+ [cytosol] + Phosphate [cytosol]
   Genes: k141_92_53

195. Chromate transport out via proton antiport (cytoplasm to periplasm) (CRO4t3pp)
   Chromate [cytosol] + H+ [periplasm] -> Chromate [periplasm] + H+ [cytosol]

196. L-cysteine export via ABC system (cytoplasm to periplasm) (CYSabc2pp), EC 3.6.3.21
   ATP [cytosol] + L-Cysteine [cytosol] + H2O [cytosol] -> ADP [cytosol] + L-Cysteine [periplasm] + H+ [cytosol] + Phosphate [cytosol]
   Genes: k141_207_11

197. L-cysteine uptake via ABC system (periplasm) (CYSabcpp), EC 3.6.3.21
   ATP [cytosol] + L-Cysteine [periplasm] + H2O [cytosol] -> ADP [cytosol] + L-Cysteine [cytosol] + H+ [cytosol] + Phosphate [cytosol]
   Genes: (k141_190_34 and k141_190_35 and k141_190_36) or (k141_190_34 and k141_44_23 and k141_50_6)

198. D-arabinose transport via proton symport (periplasm) (DARBt2rpp)
   D Arabinose [periplasm] + H+ [periplasm] -> D Arabinose [cytosol] + H+ [cytosol]

199. D-arabinose transport via proton antiport (periplasm) (DARBt3ipp)
   D Arabinose [cytosol] + H+ [periplasm] -> D Arabinose [periplasm] + H+ [cytosol]
   Genes: k141_153_23

200. Formate transport via proton symport (uptake only, periplasm) (FORt2pp)
   Formate [periplasm] + H+ [periplasm] -> Formate [cytosol] + H+ [cytosol]
   Genes: k141_257_15

201. Formate transport via diffusion (cytoplasm to periplasm) (FORtppi)
   Formate [cytosol] -> Formate [periplasm]
   Genes: k141_257_15

202. Glycine betaine transport via ABC system (periplasm) (GLYBabcpp)
   ATP [cytosol] + Glycine betaine [periplasm] + H2O [cytosol] -> ADP [cytosol] + Glycine betaine [cytosol] + H+ [cytosol] + Phosphate [cytosol]
   Genes: k141_183_12 or k141_190_28 or k141_94_27

203. Glycine betaine transport via proton antiport (periplasm) (GLYBt3pp)
   Glycine betaine [cytosol] + H+ [periplasm] -> Glycine betaine [periplasm] + H+ [cytosol]

204. Glutathione export via ABC system (cytoplasm to periplasm) (GTHRDabc2pp)
   ATP [cytosol] + Reduced glutathione [cytosol] + H2O [cytosol] -> ADP [cytosol] + Reduced glutathione [periplasm] + H+ [cytosol] + Phosphate [cytosol]
   Genes: k141_207_11

205. Reduced glutathione via ABC system (periplasm) (GTHRDabcpp)
   ATP [cytosol] + Reduced glutathione [periplasm] + H2O [cytosol] -> ADP [cytosol] + Reduced glutathione [cytosol] + H+ [cytosol] + Phosphate [cytosol]
   Genes: k141_133_3 and k141_133_5 and k141_30_40

206. Melibiose transport in via symport (periplasm) (MELIBt2pp)
   H+ [periplasm] + Melibiose [periplasm] -> H+ [cytosol] + Melibiose [cytosol]

207. Melibiose transport in via antiport (periplasm) (MELIBt3ipp)
   H+ [periplasm] + Melibiose [cytosol] -> H+ [cytosol] + Melibiose [periplasm]
   Genes: k141_153_23

208. Protoheme transport via ABC system  periplasm to cytosol (PHEME2abcpp)
   ATP [cytosol] + H2O [cytosol] + Protoheme [periplasm] -> ADP [cytosol] + H+ [cytosol] + Protoheme [cytosol] + Phosphate [cytosol]
   Genes: k141_94_41

209. Protoheme transport via ABC system (periplasm) (PHEMEabcpp), EC 3.6.3.41
   ATP [cytosol] + H2O [cytosol] + Protoheme [cytosol] -> ADP [cytosol] + H+ [cytosol] + Protoheme [periplasm] + Phosphate [cytosol]
   Genes: (k141_207_103 and k141_207_104 and k141_207_105) or (k141_207_103 and k141_207_104 and k141_207_105 and k141_207_107)

210. L-phenylalanine reversible transport via proton symport (periplasm) (PHEt2rpp)
   H+ [periplasm] + L-Phenylalanine [periplasm] -> H+ [cytosol] + L-Phenylalanine [cytosol]
   Genes: k141_134_23

211. L-phenylalanine transport out (periplasm) (PHEtipp)
   L-Phenylalanine [cytosol] -> L-Phenylalanine [periplasm]
   Genes: k141_134_23

212. Spermidine transport via ABC system (periplasm) (SPMDabcpp), EC 3.6.3.31
   ATP [cytosol] + H2O [cytosol] + Spermidine [periplasm] -> ADP [cytosol] + H+ [cytosol] + Phosphate [cytosol] + Spermidine [cytosol]
   Genes: k141_207_51 or (k141_30_11 and k141_92_53) or (k141_92_52 and k141_92_53)

213. Spermidine transport out via proton antiport (periplasm) (SPMDt3pp)
   H+ [periplasm] + Spermidine [cytosol] -> H+ [cytosol] + Spermidine [periplasm]

214. L-threonine transport via ABC system (periplasm) (THRabcpp)
   ATP [cytosol] + H2O [cytosol] + L-Threonine [periplasm] -> ADP [cytosol] + H+ [cytosol] + Phosphate [cytosol] + L-Threonine [cytosol]
   Genes: k141_153_10

215. L-threonine efflux transport via proton antiport (periplasm) (THRt2pp)
   H+ [periplasm] + L-Threonine [cytosol] -> H+ [cytosol] + L-Threonine [periplasm]
   Genes: k141_295_15

216. L-threonine  via sodium symport (periplasm) (THRt4pp)
   Sodium [periplasm] + L-Threonine [periplasm] -> Sodium [cytosol] + L-Threonine [cytosol]
   Genes: k141_291_11

217. L-tryptophan reversible transport via proton symport (periplasm) (TRPt2rpp)
   H+ [periplasm] + L-Tryptophan [periplasm] -> H+ [cytosol] + L-Tryptophan [cytosol]
   Genes: k141_134_23

218. L-tryptophan transport out (periplasm) (TRPtipp)
   L-Tryptophan [cytosol] -> L-Tryptophan [periplasm]
   Genes: k141_134_23

219. L-tyrosine reversible transport via proton symport (periplasm) (TYRt2rpp)
   H+ [periplasm] + L-Tyrosine [periplasm] -> H+ [cytosol] + L-Tyrosine [cytosol]
   Genes: k141_134_23

220. L-tyrosine transport out (periplasm) (TYRtipp)
   L-Tyrosine [cytosol] -> L-Tyrosine [periplasm]
   Genes: k141_134_23